Path2Models BMID000000141848: Biosynthesis of vancomycin group antibiotics
Organism: Jannaschia sp. (strain CCS1)
1 reaction and 2 genes.
The model assigns no subsystems; reactions are grouped by the KEGG pathway of their KEGG reaction, so a group may be only a fragment of its pathway. Arrows are two-way because the pipeline did not curate directions.

- H2O + dTDP-4-dehydro-6-deoxy-alpha-D-glucose <-> dTDP-alpha-D-glucose in the intracellular. dTDPglucose 4,6-hydro-lyase (EC 4.2.1.46), encoded by Jann_3843 or MetaCyc_GI1R_3887_MONOMER.

Genes: Jann_3843, MetaCyc_GI1R_3887_MONOMER